One subsystem of Pseudomonas_stutzeri_A1501__SEED_model (zhaoxin1010/zhaoxin), a genome-scale metabolic model of Stutzerimonas stutzeri A1501: 56 reactions and 53 genes.
The model file names no subsystems; reactions are grouped by the subsystem or pathway that their identifiers have in BiGG, VMH, KEGG or MetaCyc, so a group may be only a fragment of its pathway.

1. Ribonucleotide reductase: ATP, EC 1.17.4.2
   ATP + trdrd -> trdox + H2O + dATP  (cytosol_0)
   Genes: fig|1111.5.peg.3357

2. ATP:nucleoside-diphosphate phosphatransferase, EC 2.7.4.6
   ATP + dADP <-> dATP + ADP  (cytosol_0)
   Genes: fig|1111.5.peg.3126

3. ATP:sulfate adenylyltransferase, EC 2.7.7.4
   H+ + ATP + Sulfate <-> APS + PPi  (cytosol_0)
   Genes: fig|1111.5.peg.90 or fig|1111.5.peg.91

4. ATP:adenylylsulfate 3'-phosphotransferase, EC 2.7.1.25
   ATP + APS <-> 3-phosphoadenylylsulfate + ADP  (cytosol_0)
   Genes: fig|1111.5.peg.324 or fig|1111.5.peg.91

5. GMP:pyrophosphate phosphoribosyltransferase, EC 2.4.2.7
   Guanine + PRPP -> GMP + PPi  (cytosol_0)
   Genes: fig|1111.5.peg.3196

6. ATP:(d)GMP phosphotransferase, EC 2.7.4.8
   ATP + GMP <-> ADP + GDP  (cytosol_0)
   Genes: fig|1111.5.peg.3807 or fig|1111.5.peg.1715

7. Guanosine 5'-monophosphate phosphohydrolase, EC 3.1.3.5
   GMP + H2O -> H+ + Phosphate + Guanosine  (cytosol_0)
   Genes: fig|1111.5.peg.1727

8. ATP:GTP 3'-pyrophosphotransferase, EC 2.7.6.5
   ATP + GTP <-> AMP + Guanosine 5'-triphosphate,3'-diphosphate  (cytosol_0)
   Genes: fig|1111.5.peg.3804 or fig|1111.5.peg.2923

9. Guanosine-3',5'-bis(diphosphate) 3'-pyrophosphohydrolase, EC 3.1.7.2
   Guanosine 3',5'-bis(diphosphate) + H2O -> PPi + GDP  (cytosol_0)
   Genes: fig|1111.5.peg.3804

10. Ribonucleotide reductase: ADP, EC 1.17.4.1
   trdrd + ADP -> trdox + H2O + dADP  (cytosol_0)
   Genes: fig|1111.5.peg.2361 or fig|1111.5.peg.2362

11. ATP:AMP phosphotransferase, EC 2.7.4.3
   dAMP + ATP <-> dADP + ADP  (cytosol_0)
   Genes: fig|1111.5.peg.2966

12. Allantoate amidinohydrolase, EC 3.5.3.4
   H2O + Allantoate <-> Urea + Ureidoglycolate  (cytosol_0)
   Genes: fig|1111.5.peg.1195

13. Urea amidohydrolase, EC 3.5.1.5
   2 H+ + Urea + H2O -> 2 NH3 + CO2  (cytosol_0)
   Genes: (fig|1111.5.peg.1505 and fig|1111.5.peg.1513 and fig|1111.5.peg.1514 and fig|1111.5.peg.1512) or (fig|1111.5.peg.1507 and fig|1111.5.peg.1506 and fig|1111.5.peg.1508)

14. Ureidoglycolate amidohydrolase (decarboxylating), EC 3.5.3.19
   2 H+ + H2O + Ureidoglycolate -> 2 NH3 + Glyoxalate + CO2  (cytosol_0)
   Genes: fig|1111.5.peg.1196

15. 2'-Deoxyadenosine 5'-monophosphate phosphohydrolase, EC 3.1.3.5
   dAMP + H2O -> Deoxyadenosine + H+ + Phosphate  (cytosol_0)
   Genes: fig|1111.5.peg.1727

16. Deoxyadenosine aminohydrolase, EC 3.5.4.4
   Deoxyadenosine + H+ + H2O -> NH3 + Deoxyinosine  (cytosol_0)
   Genes: fig|1111.5.peg.1446

17. 1-(5-Phosphoribosyl)-5-amino-4-carboxyimidazole:L-aspartate ligase, EC 6.3.2.6
   5'-Phosphoribosyl-4-carboxy-5-aminoimidazole + ATP + L-Aspartate -> 2 H+ + Phosphate + ADP + SAICAR  (cytosol_0)
   Genes: fig|1111.5.peg.2997

18. 1-(5'-Phosphoribosyl)-5-amino-4-(N-succinocarboxamide)-imidazole, EC 4.3.2.2
   SAICAR <-> AICAR + Fumarate  (cytosol_0)
   Genes: fig|1111.5.peg.833

19. N6-(1,2-Dicarboxyethyl)AMP AMP-lyase, EC 4.3.2.2
   Adenylosuccinate <-> AMP + Fumarate  (cytosol_0)
   Genes: fig|1111.5.peg.833

20. 10-Formyltetrahydrofolate:5'-phosphoribosyl-5-amino-4-, EC 2.1.2.3
   10-Formyltetrahydrofolate + AICAR <-> Tetrahydrofolate + FAICAR  (cytosol_0)
   Genes: fig|1111.5.peg.1305 and fig|1111.5.peg.1305

21. 10-Formyltetrahydrofolate:5'-phosphoribosylglycinamide, EC 2.1.2.2
   10-Formyltetrahydrofolate + GAR <-> H+ + Tetrahydrofolate + N-Formyl-GAR  (cytosol_0)
   Genes: fig|1111.5.peg.1054

22. 5'-Phosphoribosylformylglycinamide:L-glutamine amido-ligase, EC 6.3.5.3
   ATP + H2O + L-Glutamine + N-Formyl-GAR -> H+ + 5'-Phosphoribosylformylglycinamidine + Phosphate + L-Glutamate + ADP  (cytosol_0)
   Genes: unknown gene and fig|1111.5.peg.170 and fig|1111.5.peg.170

23. 2-(Formamido)-N1-(5-phosphoribosyl)acetamidine cyclo-ligase, EC 6.3.3.1
   ATP + 5'-Phosphoribosylformylglycinamidine <-> H+ + Phosphate + ADP + AIR  (cytosol_0)
   Genes: fig|1111.5.peg.1053

24. IMP 1,2-hydrolase (decyclizing), EC 3.5.4.10
   IMP + H2O <-> FAICAR  (cytosol_0)
   Genes: fig|1111.5.peg.1305 and fig|1111.5.peg.1305

25. P1,P4-Bis(5'-nucleosyl)-tetraphosphate nucleotidebisphosphohydrolase, EC 3.6.1.41
   H2O + AppppA -> 2 ADP  (cytosol_0)
   Genes: fig|1111.5.peg.3937

26. IMP:pyrophosphate phosphoribosyltransferase, EC 2.4.2.8
   HYXN + PRPP -> IMP + PPi  (cytosol_0)
   Genes: fig|1111.5.peg.3196

27. IMP:NAD+ oxidoreductase, EC 1.1.1.205
   IMP + H2O + NAD <-> H+ + XMP + NADH  (cytosol_0)
   Genes: fig|1111.5.peg.3110

28. Xanthosine-5'-phosphate:L-glutamine amido-ligase (AMP-forming), EC 6.3.5.2
   ATP + XMP + H2O + L-Glutamine -> H+ + AMP + GMP + PPi + L-Glutamate  (cytosol_0)
   Genes: fig|1111.5.peg.3109

29. Xanthosine 5'-phosphate phosphohydrolase, EC 3.1.3.5
   H2O + XMP -> H+ + Xanthosine + Phosphate  (cytosol_0)
   Genes: fig|1111.5.peg.1727

30. IMP:L-aspartate ligase (GDP-forming), EC 6.3.4.4
   IMP + L-Aspartate + GTP -> 2 H+ + Phosphate + Adenylosuccinate + GDP  (cytosol_0)
   Genes: fig|1111.5.peg.3455

31. Inosine 5'-monophosphate phosphohydrolase, EC 3.1.3.5
   IMP + H2O -> Inosine + H+ + Phosphate  (cytosol_0)
   Genes: fig|1111.5.peg.1727

32. ADPribose ribophosphohydrolase, EC 3.6.1.13
   H2O + ADPribose -> AMP + ribose-5-phosphate  (cytosol_0)
   Genes: fig|1111.5.peg.3530

33. AMP phosphoribohydrolase, EC 3.2.2.4
   AMP + H2O <-> Adenine + ribose-5-phosphate  (cytosol_0)
   Genes: fig|1111.5.peg.3493

34. AMP:pyrophosphate phosphoribosyltransferase, EC 2.4.2.7
   Adenine + PRPP -> AMP + PPi  (cytosol_0)
   Genes: fig|1111.5.peg.2452

35. ATP:nucleoside-diphosphate phosphatransferase, EC 2.7.4.6
   ATP + IDP <-> ITP + ADP  (cytosol_0)
   Genes: fig|1111.5.peg.3126

36. Xanthine:NAD+ oxidoreductase, EC 1.1.1.204
   HYXN + H2O + NAD <-> H+ + XAN + NADH  (cytosol_0)
   Genes: fig|1111.5.peg.1186 or fig|1111.5.peg.1188 or fig|1111.5.peg.19 or fig|1111.5.peg.1186

37. xanthine:NAD+ oxidoreductase, EC 1.1.1.204
   XAN + H2O + NAD -> H+ + Urate + NADH  (cytosol_0)
   Genes: (fig|1111.5.peg.1186 and fig|1111.5.peg.1188 and fig|1111.5.peg.1186) or fig|1111.5.peg.19

38. XMP:pyrophosphate phosphoribosyltransferase, EC 2.4.2.22
   XAN + PRPP -> XMP + PPi  (cytosol_0)
   Genes: fig|1111.5.peg.3196 or fig|1111.5.peg.3821

39. Ribonucleotide reductase: GTP, EC 1.17.4.2
   GTP + trdrd -> dGTP + trdox + H2O  (cytosol_0)
   Genes: fig|1111.5.peg.3357

40. ATP:nucleoside-diphosphate phosphatransferase, EC 2.7.4.6
   ATP + dGDP <-> dGTP + ADP  (cytosol_0)
   Genes: fig|1111.5.peg.3126

41. 5-Phosphoribosylamine:pyrophosphate phosphoribosyltransferase, EC 2.4.2.14
   H2O + L-Glutamine + PRPP -> 5-Phosphoribosylamine + PPi + L-Glutamate  (cytosol_0)
   Genes: fig|1111.5.peg.544

42. 5-Phospho-D-ribosylamine:glycine ligase (ADP-forming), EC 6.3.4.13
   ATP + 5-Phosphoribosylamine + Glycine -> H+ + GAR + Phosphate + ADP  (cytosol_0)
   Genes: fig|1111.5.peg.1306

43. ATP:AMP phosphotransferase, EC 2.7.4.3
   AMP + ATP <-> 2 ADP  (cytosol_0)
   Genes: fig|1111.5.peg.2966

44. 1-(5-Phospho-D-ribosyl)-5-amino-4-imidazolecarboxylate carboxy-lyase, EC 4.1.1.21
   5'-Phosphoribosyl-4-carboxy-5-aminoimidazole + H+ -> CO2 + AIR  (cytosol_0)
   Genes: fig|1111.5.peg.769 or fig|1111.5.peg.766

45. Ribonucleotide reductase: GDP, EC 1.17.4.1
   trdrd + GDP -> trdox + H2O + dGDP  (cytosol_0)
   Genes: fig|1111.5.peg.2361 or fig|1111.5.peg.2362

46. ATP:(d)GMP phosphotransferase, EC 2.7.4.8
   dGMP + ATP <-> dGDP + ADP  (cytosol_0)
   Genes: fig|1111.5.peg.3807 or fig|1111.5.peg.1715

47. ATP pyrophosphate-lyase (cyclizing), EC 4.6.1.1
   ATP -> cAMP + PPi  (cytosol_0)
   Genes: fig|1111.5.peg.3093 or fig|1111.5.peg.909 or fig|1111.5.peg.3068 or fig|1111.5.peg.3839

48. 2'-Deoxyguanosine 5'-monophosphate phosphohydrolase, EC 3.1.3.5
   dGMP + H2O -> H+ + Phosphate + Deoxyguanosine  (cytosol_0)
   Genes: fig|1111.5.peg.1727

49. Guanine aminohydrolase, EC 3.5.4.3
   Guanine + H+ + H2O -> XAN + NH3  (cytosol_0)
   Genes: fig|1111.5.peg.1190 or fig|1111.5.peg.1183

50. Adenosine 5'-monophosphate phosphohydrolase, EC 3.1.3.5
   AMP + H2O <-> H+ + Adenosine + Phosphate  (cytosol_0)
   Genes: fig|1111.5.peg.1727

51. Adenosine aminohydrolase, EC 3.5.4.4
   H+ + H2O + Adenosine -> Inosine + NH3  (cytosol_0)
   Genes: fig|1111.5.peg.1446

52. ATP:nucleoside-diphosphate phosphatransferase, EC 2.7.4.6
   ATP + GDP <-> GTP + ADP  (cytosol_0)
   Genes: fig|1111.5.peg.3126

53. ATP:carbamate phosphotransferase, EC 2.7.2.2
   ATP + NH3 + CO2 <-> H+ + Carbamoylphosphate + ADP  (cytosol_0)
   Genes: fig|1111.5.peg.1643 or fig|1111.5.peg.3909

54. ATP phosphohydrolase (protein-secreting), EC 3.6.3.50
   ATP + H2O -> H+ + Phosphate + ADP  (cytosol_0)
   Genes: unknown gene

55. rxn04457
   H+ + 5-Hydroxy-2-oxo-4-ureido-2,5-dihydro-1H-imidazole-5-carboxylate -> CO2 + (R)-Allantoin  (cytosol_0)
   Genes: unknown gene

56. rxn04456, EC 4.1.1.-
   H+ + 5-Hydroxy-2-oxo-4-ureido-2,5-dihydro-1H-imidazole-5-carboxylate -> Allantoin + CO2  (cytosol_0)
   Genes: unknown gene

Genes: fig|1111.5.peg.1053, fig|1111.5.peg.3357, fig|1111.5.peg.1196, fig|1111.5.peg.1446, fig|1111.5.peg.90, fig|1111.5.peg.91, fig|1111.5.peg.1305, fig|1111.5.peg.3196, fig|1111.5.peg.3126, fig|1111.5.peg.3804, fig|1111.5.peg.2923, fig|1111.5.peg.2361, fig|1111.5.peg.2362, fig|1111.5.peg.1195, fig|1111.5.peg.2966, fig|1111.5.peg.1727, fig|1111.5.peg.3807, fig|1111.5.peg.1715, fig|1111.5.peg.833, fig|1111.5.peg.2997, fig|1111.5.peg.3937, fig|1111.5.peg.1186, fig|1111.5.peg.1188, fig|1111.5.peg.19, fig|1111.5.peg.170, fig|1111.5.peg.3530, fig|1111.5.peg.3109, fig|1111.5.peg.544, fig|1111.5.peg.3110, fig|1111.5.peg.3493, fig|1111.5.peg.769, fig|1111.5.peg.766, fig|1111.5.peg.2452, fig|1111.5.peg.3455, fig|1111.5.peg.3093, fig|1111.5.peg.909, fig|1111.5.peg.3068, fig|1111.5.peg.3839, fig|1111.5.peg.324, fig|1111.5.peg.1054, fig|1111.5.peg.1190, fig|1111.5.peg.1183, fig|1111.5.peg.1306, fig|1111.5.peg.3821, fig|1111.5.peg.1643, fig|1111.5.peg.3909, fig|1111.5.peg.1505, fig|1111.5.peg.1513, fig|1111.5.peg.1514, fig|1111.5.peg.1512, fig|1111.5.peg.1507, fig|1111.5.peg.1506, fig|1111.5.peg.1508

Subsystem: Purine metabolism